Exchange and demand reactions in Escherichia coli (genome 562.11479)
Subsystem of BiGGr 562_11479, a genome-scale metabolic model of Escherichia coli (genome 562.11479). It holds 337 reactions.

Boundary reactions, extracellular space, both ways: hydrogenphosphate; carbon dioxide; iron(3+); hydron; manganese(2+); iron(2+); D-glucopyranose; zinc(2+); magnesium(2+); cob(I)alamin(1-); calcium(2+); nickel(2+); copper(2+); selenate; cobalt(2+); water; molybdate; sulfate; ammonium; potassium(1+); sodium(1+); chloride; dioxygen; tungstate; selenite(2-).
Boundary reactions, extracellular space, leaves the system: L-methionine; L-methionine (S)-S-oxide; N-acetyl-D-glucosamine; cellobiose; (R)-carnitine; hypoxanthine; L-isoleucine zwitterion; choline; (S)-lactate; L-leucine zwitterion; D-gluconate; nitrate; L-ornithinium(1+); L-glutamine; L-proline; glycerol; D-mannopyranose; adenine; gamma-aminobutyric acid; acetate; 2-oxoglutarate(2-); L-alanine; L-argininium(1+); L-aspartate(1-); pyruvate; succinate(2-); thymidine; D-ribofuranose; L-tyrosine; cytidine; 2'-deoxycytidine; fumarate(2-); D-glucitol; L-glutamate(1-); guanine; biotinate; 1,4-butanediammonium; spermidine(3+); thymine; xanthosine; 1-(5-hydroxy-2-oxo-2,3-dihydroimidazol-4-yl)urea; uracil; L-valine zwitterion; 7H-xanthine; 2'-deoxyguanosine; aldehydo-L-arabinose; beta-D-fructofuranose; alpha-D-galactose; D-xylopyranose; 2'-deoxyuridine; formate; glycine; dihydrogen; L-lysinium(1+); L-serine; thiamine(1+); L-tryptophan zwitterion; 2'-deoxyinosine; FMN; glutathione disulfide(2-); trimethylamine N-oxide; acetaldehyde; melibiose; sucrose; alpha,alpha-trehalose; palmitoleate; (R)-lactate; myristoleate; hydrogen sulfide; glutathionate(1-); meso-2,6-diaminopimelic acid dizwitterion; N-acetyl-beta-neuraminate; adenosine 5'-monophosphate(2-); dihydroxyacetone; alpha-L-fucose; D-Methionine; L-tartrate(2-); taurine; Maltopentaose; D-glyceraldehyde; D-glucopyranuronate; NMN(-); carbamimidic acid; beta-D-fructofuranose 6-phosphate(2-); L-rhamnopyranose; tetradecanoate; glycolate; D-glucopyranose 6-phosphate(2-); 2-dehydro-3-deoxy-D-gluconate; S-methyl-L-methionine; galactarate(2-); L-idonate; 3H-indole; trans-3-coumarate; acetoacetate; N-acetyl-D-mannosamine; aldehydo-D-galacturonate; adenosine; inosine; sn-glycerol 3-phosphate(2-); butyrate; lactose; octadecanoate; nicotinate; 2'-deoxyadenosine; D-serine; alpha-D-glucosamine 6-phosphate(1-); cadaverine(2+); oleate; cyanate; D-galactonate; glycine betaine; sulfite; L-ascorbic acid; beta-alanine; agmatinium(2+); myo-inositol hexakisphosphate(12-); hydrogenphosphite; hexanoate; L-lyxopyranose; N-Acetylmuramate; decanoate; aldehydo-D-allose; octanoate; 4-(trimethylammonio)butanoate; L-xylulose; GDP(3-); GTP(4-); trimethylammonium; D-fructofuranuronate; Maltotriose; cobinamide; Aerobactin; Coprogen; methane; cobamamide; propionate; nitric oxide; Flavin adenine dinucleotide oxidized; methanol; Fe(III)dicitrate; Fe(III)hydroxamate; Ferrichrome; Fe-enterobactin; Generic ferrioxamine-Fe-III; 3'-AMP(2-); guanosine 3'-monophosphate(2-); 3'-UMP(2-); D-glycerate; (enterobacterial common antigen)x4 core oligosaccharide lipid A.
Boundary reactions, extracellular space, leaves the system: (R)-malate(2-); mercury(2+); ferroheme b(2-); methanesulfonate; 2',3'-cyclic AMP(1-); 2',3'-cyclic GMP(1-); 2',3'-cyclic UMP(1-); sulfonatoacetate; butane-1-sulfonate; ethanesulfonate; tyraminium; IMP(2-); Fe(III)hydoxamate, unloaded; 2,3-diaminopropionate; cadmium(2+); enterobactin; Ferrichrome minus Fe(III); L-cysteinylglycine zwitterion; N,N'-diacetylchitobiose; guanosine 5'-monophosphate(2-); hydrogen peroxide; uridine 5'-monophosphate(2-); pyridoxaminium(1+); fructosyllysine(1+); Phosphoethanolamine KDO(2)-lipid (A); Hepta-acylated core oligosaccharide lipid A (E. coli); ethanolaminium(1+); hexadecanoate; D-glucarate(2-); D-alanine; D-mannitol; maltose; (R)-pantothenate; L-asparagine; citrate(3-); (S)-malate(2-); nitrite; 2-ammonio-2-deoxy-D-glucopyranose; myo-inositol; L-phenylalanine zwitterion; L-threonine zwitterion; uridine; dodecanoate; D-ribofuranose 5-phosphate(2-); glycerol 2-phosphate(2-); Hepta-acylated KDO(2)-lipid (A); cytidine 5'-monophosphate(2-); Maltohexaose; cytosine; ethanol; glycerophosphatidylethanolamine; phenylacetaldehyde; L-histidine zwitterion; dimethyl sulfoxide; (S)-propane-1,2-diol; 3-phenylpropionate; N-acetyl-alpha-D-glucosamine 1-phosphate(2-); galactitol; 1-phosphonato-alpha-D-glucuronate(3-); O-phosphonato-L-threonine(2-); formaldehyde; pyridoxine; N-acetyl-alpha-D-galactosamine; sulfur dioxide; dimethyl sulfide; N-acetyl-alpha-D-galactosamine 1-phosphate(2-); hydrogen cyanide; O(4)-phosphonatotyrosine(2-); UDP-N-acetyl-alpha-D-glucosamine(2-); UDP-N-acetyl-alpha-D-galactosamine(2-); UDP-alpha-D-glucose(2-); UDP-alpha-D-galactose(2-); UDP-alpha-D-glucuronate(3-); 1,4-alpha-D-glucan; O-phosphonato-L-serine(2-); 5'-xanthylate(2-); 2'-deoxyadenosine 5'-monophosphate(2-); 2'-deoxyinosine 5'-phosphate(2-); isethionate; arsenite(3-); thiocyanate; Ferric 2,3-dihydroxybenzoylserine; Ferroxamine minus Fe(3); choline alfoscerate; sn-glycero-3-phosphoglycerol(1-); 1-(sn-glycero-3-O-phosphonato)-1D-myo-inositol; sn-glycero-3-phosphoserine(1-); 2-phenylethanaminium; 3,4-dihydroxyphenylacetaldehyde; L-cysteine zwitterion; guanosine; orotate; 2-(alpha-D-mannosyl)-D-glycerate; L-methionine (R)-S-oxide; 2'-deoxyguanosine 5'-monophosphate(2-); (4-hydroxyphenyl)acetaldehyde; 3-(3-hydroxyphenyl)propanoate; alpha-D-mannose 6-phosphate(2-); Thiosulfate; dinitrogen oxide; Maltotetraose; D-alanyl-D-alanine zwitterion; dTMP(2-); (R)-lipoic acid; pyridoxal; D-glucopyranose 1-phosphate(2-); L-prolinylglycine zwitterion; beta-D-galactose; dUMP(2-); (R)-propane-1,2-diol; superoxide; alpha-D-galactose 1-phosphate(2-); 2'-deoxycytosine 5'-monophosphate(2-); 2',3'-cyclic CMP(1-); 3'-CMP(2-); 7H-purine-2,6,8-triol; shikimate; Coprogen unloaded (no Fe(III)); silver(1+); D-cysteine zwitterion; O-acetyl-L-serine; copper(1+); aerobactinate(3-); dopaminium(1+); D-tartrate(2-); L-galactonate; L-homoserine; (S)-carnitine; L-alanine-D-glutamate-meso-2,6-diaminoheptanedioate-D-alanine; 5-dehydro-D-gluconate; L-alanine-D-glutamate-meso-2,6-diaminoheptanedioate; psicosyllysine(1+); N-Acetyl-D-glucosamine(anhydrous)N-Acetylmuramic acid; propanal; L-alanyl-D-glutamate(1-); S-methyl-5-thio-D-ribofuranose; L-alanyl-L-glutamate(1-); tetracycline zwitterion; minocycline zwitterion; hydroquinone O-beta-D-glucopyranoside; D-xylonate; (2R,4S)-2-methyltetrahydrofuran-2,3,3,4-tetrol; doxorubicin; 3-sulfopropanediol(1-); caesium(1+); Fusidic acid; methylphosphonate(1-); chloramphenicol; novobiocin; 2-deoxy-D-glucopyranose.
Boundary reactions, extracellular space, leaves the system: 6-sulfo-alpha-D-quinovose(1-); N-(4-aminobenzoyl)-L-glutamate; rifampicin; 1-O-methyl-Beta-D-glucuronate; (-)-quinic acid; 3-hydroxypropionate.
Boundary reactions, cytosol, leaves the system: S-adenosyl-4-methylthio-2-oxobutanoate; 5-deoxy-D-ribose; oxamate; ammonioacetaldehyde; p-cresol; (2R,4S)-2-methyltetrahydrofuran-2,3,3,4-tetrol.